ecModel (SysBioChalmers/EnzymeConstrained_humanModels): Fatty acid activation (cytosolic) (part 4 of 4)
Organism: Homo sapiens
720 reactions and 7 genes.

548. (reversible) (No5) (HMR_0381_REVNo5)
   0.00023148 prot_Q9ULC5 [extracellular] + pmet_HMR_0381_REV [cytosol] → (11Z,14Z,17Z)-eicosatrienoic acid [cytosol] + ATP [cytosol] + CoA [cytosol]
   Genes: ACSL5

549. (No2) (HMR_0381No2)
   0.0095785 prot_O95573 [extracellular] + pmet_HMR_0381 [cytosol] → (11Z,14Z,17Z)-eicosatrienoyl-CoA [cytosol] + AMP [cytosol] + PPi [cytosol]
   Genes: ACSL3

550. (No3) (HMR_0381No3)
   0.0095785 prot_O14975 [extracellular] + pmet_HMR_0381 [cytosol] → (11Z,14Z,17Z)-eicosatrienoyl-CoA [cytosol] + AMP [cytosol] + PPi [cytosol]
   Genes: SLC27A2

551. (No4) (HMR_0381No4)
   0.0095785 prot_P33121 [extracellular] + pmet_HMR_0381 [cytosol] → (11Z,14Z,17Z)-eicosatrienoyl-CoA [cytosol] + AMP [cytosol] + PPi [cytosol]
   Genes: ACSL1

552. (No5) (HMR_0381No5)
   0.0095785 prot_Q9ULC5 [extracellular] + pmet_HMR_0381 [cytosol] → (11Z,14Z,17Z)-eicosatrienoyl-CoA [cytosol] + AMP [cytosol] + PPi [cytosol]
   Genes: ACSL5

553. (arm) (arm_HMR_0385)
   13,16,19-docosatrienoic acid + ATP + CoA → pmet_HMR_0385  (cytosol)
   Genes: ACSL4 or ACSL3 or SLC27A2 or ACSL1 or ACSL5

554. (No1) (HMR_0385No1)
   0.0095785 prot_O60488 [extracellular] + pmet_HMR_0385 [cytosol] → 13,16,19-docosatrienoyl-CoA [cytosol] + AMP [cytosol] + PPi [cytosol]
   Genes: ACSL4

555. (reversible) (arm) (arm_HMR_0385_REV)
   13,16,19-docosatrienoyl-CoA + AMP + PPi → pmet_HMR_0385_REV  (cytosol)
   Genes: ACSL4 or ACSL3 or SLC27A2 or ACSL1 or ACSL5

556. (reversible) (No1) (HMR_0385_REVNo1)
   0.00023148 prot_O60488 [extracellular] + pmet_HMR_0385_REV [cytosol] → 13,16,19-docosatrienoic acid [cytosol] + ATP [cytosol] + CoA [cytosol]
   Genes: ACSL4

557. (reversible) (No2) (HMR_0385_REVNo2)
   0.00023148 prot_O95573 [extracellular] + pmet_HMR_0385_REV [cytosol] → 13,16,19-docosatrienoic acid [cytosol] + ATP [cytosol] + CoA [cytosol]
   Genes: ACSL3

558. (reversible) (No3) (HMR_0385_REVNo3)
   0.00023148 prot_O14975 [extracellular] + pmet_HMR_0385_REV [cytosol] → 13,16,19-docosatrienoic acid [cytosol] + ATP [cytosol] + CoA [cytosol]
   Genes: SLC27A2

559. (reversible) (No4) (HMR_0385_REVNo4)
   0.00023148 prot_P33121 [extracellular] + pmet_HMR_0385_REV [cytosol] → 13,16,19-docosatrienoic acid [cytosol] + ATP [cytosol] + CoA [cytosol]
   Genes: ACSL1

560. (reversible) (No5) (HMR_0385_REVNo5)
   0.00023148 prot_Q9ULC5 [extracellular] + pmet_HMR_0385_REV [cytosol] → 13,16,19-docosatrienoic acid [cytosol] + ATP [cytosol] + CoA [cytosol]
   Genes: ACSL5

561. (No2) (HMR_0385No2)
   0.0095785 prot_O95573 [extracellular] + pmet_HMR_0385 [cytosol] → 13,16,19-docosatrienoyl-CoA [cytosol] + AMP [cytosol] + PPi [cytosol]
   Genes: ACSL3

562. (No3) (HMR_0385No3)
   0.0095785 prot_O14975 [extracellular] + pmet_HMR_0385 [cytosol] → 13,16,19-docosatrienoyl-CoA [cytosol] + AMP [cytosol] + PPi [cytosol]
   Genes: SLC27A2

563. (No4) (HMR_0385No4)
   0.0095785 prot_P33121 [extracellular] + pmet_HMR_0385 [cytosol] → 13,16,19-docosatrienoyl-CoA [cytosol] + AMP [cytosol] + PPi [cytosol]
   Genes: ACSL1

564. (No5) (HMR_0385No5)
   0.0095785 prot_Q9ULC5 [extracellular] + pmet_HMR_0385 [cytosol] → 13,16,19-docosatrienoyl-CoA [cytosol] + AMP [cytosol] + PPi [cytosol]
   Genes: ACSL5

565. (arm) (arm_HMR_0389)
   10,13,16,19-docosatetraenoic acid + ATP + CoA → pmet_HMR_0389  (cytosol)
   Genes: ACSL4 or ACSL3 or SLC27A2 or ACSL1 or ACSL5

566. (No1) (HMR_0389No1)
   0.0095785 prot_O60488 [extracellular] + pmet_HMR_0389 [cytosol] → 10,13,16,19-docosatetraenoyl-CoA [cytosol] + AMP [cytosol] + PPi [cytosol]
   Genes: ACSL4

567. (reversible) (arm) (arm_HMR_0389_REV)
   10,13,16,19-docosatetraenoyl-CoA + AMP + PPi → pmet_HMR_0389_REV  (cytosol)
   Genes: ACSL4 or ACSL3 or SLC27A2 or ACSL1 or ACSL5

568. (reversible) (No1) (HMR_0389_REVNo1)
   0.00023148 prot_O60488 [extracellular] + pmet_HMR_0389_REV [cytosol] → 10,13,16,19-docosatetraenoic acid [cytosol] + ATP [cytosol] + CoA [cytosol]
   Genes: ACSL4

569. (reversible) (No2) (HMR_0389_REVNo2)
   0.00023148 prot_O95573 [extracellular] + pmet_HMR_0389_REV [cytosol] → 10,13,16,19-docosatetraenoic acid [cytosol] + ATP [cytosol] + CoA [cytosol]
   Genes: ACSL3

570. (reversible) (No3) (HMR_0389_REVNo3)
   0.00023148 prot_O14975 [extracellular] + pmet_HMR_0389_REV [cytosol] → 10,13,16,19-docosatetraenoic acid [cytosol] + ATP [cytosol] + CoA [cytosol]
   Genes: SLC27A2

571. (reversible) (No4) (HMR_0389_REVNo4)
   0.00023148 prot_P33121 [extracellular] + pmet_HMR_0389_REV [cytosol] → 10,13,16,19-docosatetraenoic acid [cytosol] + ATP [cytosol] + CoA [cytosol]
   Genes: ACSL1

572. (reversible) (No5) (HMR_0389_REVNo5)
   0.00023148 prot_Q9ULC5 [extracellular] + pmet_HMR_0389_REV [cytosol] → 10,13,16,19-docosatetraenoic acid [cytosol] + ATP [cytosol] + CoA [cytosol]
   Genes: ACSL5

573. (No2) (HMR_0389No2)
   0.0095785 prot_O95573 [extracellular] + pmet_HMR_0389 [cytosol] → 10,13,16,19-docosatetraenoyl-CoA [cytosol] + AMP [cytosol] + PPi [cytosol]
   Genes: ACSL3

574. (No3) (HMR_0389No3)
   0.0095785 prot_O14975 [extracellular] + pmet_HMR_0389 [cytosol] → 10,13,16,19-docosatetraenoyl-CoA [cytosol] + AMP [cytosol] + PPi [cytosol]
   Genes: SLC27A2

575. (No4) (HMR_0389No4)
   0.0095785 prot_P33121 [extracellular] + pmet_HMR_0389 [cytosol] → 10,13,16,19-docosatetraenoyl-CoA [cytosol] + AMP [cytosol] + PPi [cytosol]
   Genes: ACSL1

576. (No5) (HMR_0389No5)
   0.0095785 prot_Q9ULC5 [extracellular] + pmet_HMR_0389 [cytosol] → 10,13,16,19-docosatetraenoyl-CoA [cytosol] + AMP [cytosol] + PPi [cytosol]
   Genes: ACSL5

577. (arm) (arm_HMR_0393)
   12,15,18,21-tetracosatetraenoic acid + ATP + CoA → pmet_HMR_0393  (cytosol)
   Genes: ACSL4 or ACSL3 or SLC27A2 or ACSL1 or ACSL5

578. (No1) (HMR_0393No1)
   0.0095785 prot_O60488 [extracellular] + pmet_HMR_0393 [cytosol] → 12,15,18,21-tetracosatetraenoyl-CoA [cytosol] + AMP [cytosol] + PPi [cytosol]
   Genes: ACSL4

579. (reversible) (arm) (arm_HMR_0393_REV)
   12,15,18,21-tetracosatetraenoyl-CoA + AMP + PPi → pmet_HMR_0393_REV  (cytosol)
   Genes: ACSL4 or ACSL3 or SLC27A2 or ACSL1 or ACSL5

580. (reversible) (No1) (HMR_0393_REVNo1)
   0.00023148 prot_O60488 [extracellular] + pmet_HMR_0393_REV [cytosol] → 12,15,18,21-tetracosatetraenoic acid [cytosol] + ATP [cytosol] + CoA [cytosol]
   Genes: ACSL4

581. (reversible) (No2) (HMR_0393_REVNo2)
   0.00023148 prot_O95573 [extracellular] + pmet_HMR_0393_REV [cytosol] → 12,15,18,21-tetracosatetraenoic acid [cytosol] + ATP [cytosol] + CoA [cytosol]
   Genes: ACSL3

582. (reversible) (No3) (HMR_0393_REVNo3)
   0.00023148 prot_O14975 [extracellular] + pmet_HMR_0393_REV [cytosol] → 12,15,18,21-tetracosatetraenoic acid [cytosol] + ATP [cytosol] + CoA [cytosol]
   Genes: SLC27A2

583. (reversible) (No4) (HMR_0393_REVNo4)
   0.00023148 prot_P33121 [extracellular] + pmet_HMR_0393_REV [cytosol] → 12,15,18,21-tetracosatetraenoic acid [cytosol] + ATP [cytosol] + CoA [cytosol]
   Genes: ACSL1

584. (reversible) (No5) (HMR_0393_REVNo5)
   0.00023148 prot_Q9ULC5 [extracellular] + pmet_HMR_0393_REV [cytosol] → 12,15,18,21-tetracosatetraenoic acid [cytosol] + ATP [cytosol] + CoA [cytosol]
   Genes: ACSL5

585. (No2) (HMR_0393No2)
   0.0095785 prot_O95573 [extracellular] + pmet_HMR_0393 [cytosol] → 12,15,18,21-tetracosatetraenoyl-CoA [cytosol] + AMP [cytosol] + PPi [cytosol]
   Genes: ACSL3

586. (No3) (HMR_0393No3)
   0.0095785 prot_O14975 [extracellular] + pmet_HMR_0393 [cytosol] → 12,15,18,21-tetracosatetraenoyl-CoA [cytosol] + AMP [cytosol] + PPi [cytosol]
   Genes: SLC27A2

587. (No4) (HMR_0393No4)
   0.0095785 prot_P33121 [extracellular] + pmet_HMR_0393 [cytosol] → 12,15,18,21-tetracosatetraenoyl-CoA [cytosol] + AMP [cytosol] + PPi [cytosol]
   Genes: ACSL1

588. (No5) (HMR_0393No5)
   0.0095785 prot_Q9ULC5 [extracellular] + pmet_HMR_0393 [cytosol] → 12,15,18,21-tetracosatetraenoyl-CoA [cytosol] + AMP [cytosol] + PPi [cytosol]
   Genes: ACSL5

589. (arm) (arm_HMR_0397)
   AMP + linoleoyl-CoA + PPi → pmet_HMR_0397  (cytosol)
   Genes: ACSL4 or ACSL3 or SLC27A2 or ACSL1 or ACSL5

590. (No1) (HMR_0397No1)
   0.00023148 prot_O60488 [extracellular] + pmet_HMR_0397 [cytosol] → ATP [cytosol] + CoA [cytosol] + linoleate [cytosol]
   Genes: ACSL4

591. (reversible) (arm) (arm_HMR_0397_REV)
   ATP + CoA + linoleate → pmet_HMR_0397_REV  (cytosol)
   Genes: ACSL4 or ACSL3 or SLC27A2 or ACSL1 or ACSL5

592. (reversible) (No1) (HMR_0397_REVNo1)
   0.0095785 prot_O60488 [extracellular] + pmet_HMR_0397_REV [cytosol] → AMP [cytosol] + linoleoyl-CoA [cytosol] + PPi [cytosol]
   Genes: ACSL4

593. (reversible) (No2) (HMR_0397_REVNo2)
   0.0095785 prot_O95573 [extracellular] + pmet_HMR_0397_REV [cytosol] → AMP [cytosol] + linoleoyl-CoA [cytosol] + PPi [cytosol]
   Genes: ACSL3

594. (reversible) (No3) (HMR_0397_REVNo3)
   0.0095785 prot_O14975 [extracellular] + pmet_HMR_0397_REV [cytosol] → AMP [cytosol] + linoleoyl-CoA [cytosol] + PPi [cytosol]
   Genes: SLC27A2

595. (reversible) (No4) (HMR_0397_REVNo4)
   0.0095785 prot_P33121 [extracellular] + pmet_HMR_0397_REV [cytosol] → AMP [cytosol] + linoleoyl-CoA [cytosol] + PPi [cytosol]
   Genes: ACSL1

596. (reversible) (No5) (HMR_0397_REVNo5)
   0.0095785 prot_Q9ULC5 [extracellular] + pmet_HMR_0397_REV [cytosol] → AMP [cytosol] + linoleoyl-CoA [cytosol] + PPi [cytosol]
   Genes: ACSL5

597. (No2) (HMR_0397No2)
   0.00023148 prot_O95573 [extracellular] + pmet_HMR_0397 [cytosol] → ATP [cytosol] + CoA [cytosol] + linoleate [cytosol]
   Genes: ACSL3

598. (No3) (HMR_0397No3)
   0.00023148 prot_O14975 [extracellular] + pmet_HMR_0397 [cytosol] → ATP [cytosol] + CoA [cytosol] + linoleate [cytosol]
   Genes: SLC27A2

599. (No4) (HMR_0397No4)
   0.00023148 prot_P33121 [extracellular] + pmet_HMR_0397 [cytosol] → ATP [cytosol] + CoA [cytosol] + linoleate [cytosol]
   Genes: ACSL1

600. (No5) (HMR_0397No5)
   0.00023148 prot_Q9ULC5 [extracellular] + pmet_HMR_0397 [cytosol] → ATP [cytosol] + CoA [cytosol] + linoleate [cytosol]
   Genes: ACSL5

601. (arm) (arm_HMR_0401)
   AMP + gamma-linolenoyl-CoA + PPi → pmet_HMR_0401  (cytosol)
   Genes: ACSL4 or ACSL3 or SLC27A2 or ACSL1 or ACSL5

602. (No1) (HMR_0401No1)
   0.00023148 prot_O60488 [extracellular] + pmet_HMR_0401 [cytosol] → ATP [cytosol] + CoA [cytosol] + gamma-linolenate [cytosol]
   Genes: ACSL4

603. (reversible) (arm) (arm_HMR_0401_REV)
   ATP + CoA + gamma-linolenate → pmet_HMR_0401_REV  (cytosol)
   Genes: ACSL4 or ACSL3 or SLC27A2 or ACSL1 or ACSL5

604. (reversible) (No1) (HMR_0401_REVNo1)
   0.0095785 prot_O60488 [extracellular] + pmet_HMR_0401_REV [cytosol] → AMP [cytosol] + gamma-linolenoyl-CoA [cytosol] + PPi [cytosol]
   Genes: ACSL4

605. (reversible) (No2) (HMR_0401_REVNo2)
   0.0095785 prot_O95573 [extracellular] + pmet_HMR_0401_REV [cytosol] → AMP [cytosol] + gamma-linolenoyl-CoA [cytosol] + PPi [cytosol]
   Genes: ACSL3

606. (reversible) (No3) (HMR_0401_REVNo3)
   0.0095785 prot_O14975 [extracellular] + pmet_HMR_0401_REV [cytosol] → AMP [cytosol] + gamma-linolenoyl-CoA [cytosol] + PPi [cytosol]
   Genes: SLC27A2

607. (reversible) (No4) (HMR_0401_REVNo4)
   0.0095785 prot_P33121 [extracellular] + pmet_HMR_0401_REV [cytosol] → AMP [cytosol] + gamma-linolenoyl-CoA [cytosol] + PPi [cytosol]
   Genes: ACSL1

608. (reversible) (No5) (HMR_0401_REVNo5)
   0.0095785 prot_Q9ULC5 [extracellular] + pmet_HMR_0401_REV [cytosol] → AMP [cytosol] + gamma-linolenoyl-CoA [cytosol] + PPi [cytosol]
   Genes: ACSL5

609. (No2) (HMR_0401No2)
   0.00023148 prot_O95573 [extracellular] + pmet_HMR_0401 [cytosol] → ATP [cytosol] + CoA [cytosol] + gamma-linolenate [cytosol]
   Genes: ACSL3

610. (No3) (HMR_0401No3)
   0.00023148 prot_O14975 [extracellular] + pmet_HMR_0401 [cytosol] → ATP [cytosol] + CoA [cytosol] + gamma-linolenate [cytosol]
   Genes: SLC27A2

611. (No4) (HMR_0401No4)
   0.00023148 prot_P33121 [extracellular] + pmet_HMR_0401 [cytosol] → ATP [cytosol] + CoA [cytosol] + gamma-linolenate [cytosol]
   Genes: ACSL1

612. (No5) (HMR_0401No5)
   0.00023148 prot_Q9ULC5 [extracellular] + pmet_HMR_0401 [cytosol] → ATP [cytosol] + CoA [cytosol] + gamma-linolenate [cytosol]
   Genes: ACSL5

613. (arm) (arm_HMR_0405)
   AMP + dihomo-gamma-linolenoyl-CoA + PPi → pmet_HMR_0405  (cytosol)
   Genes: ACSL4 or ACSL3 or SLC27A2 or ACSL1 or ACSL5

614. (No1) (HMR_0405No1)
   0.00023148 prot_O60488 [extracellular] + pmet_HMR_0405 [cytosol] → ATP [cytosol] + CoA [cytosol] + dihomo-gamma-linolenate [cytosol]
   Genes: ACSL4

615. (reversible) (arm) (arm_HMR_0405_REV)
   ATP + CoA + dihomo-gamma-linolenate → pmet_HMR_0405_REV  (cytosol)
   Genes: ACSL4 or ACSL3 or SLC27A2 or ACSL1 or ACSL5

616. (reversible) (No1) (HMR_0405_REVNo1)
   0.0095785 prot_O60488 [extracellular] + pmet_HMR_0405_REV [cytosol] → AMP [cytosol] + dihomo-gamma-linolenoyl-CoA [cytosol] + PPi [cytosol]
   Genes: ACSL4

617. (reversible) (No2) (HMR_0405_REVNo2)
   0.0095785 prot_O95573 [extracellular] + pmet_HMR_0405_REV [cytosol] → AMP [cytosol] + dihomo-gamma-linolenoyl-CoA [cytosol] + PPi [cytosol]
   Genes: ACSL3

618. (reversible) (No3) (HMR_0405_REVNo3)
   0.0095785 prot_O14975 [extracellular] + pmet_HMR_0405_REV [cytosol] → AMP [cytosol] + dihomo-gamma-linolenoyl-CoA [cytosol] + PPi [cytosol]
   Genes: SLC27A2

619. (reversible) (No4) (HMR_0405_REVNo4)
   0.0095785 prot_P33121 [extracellular] + pmet_HMR_0405_REV [cytosol] → AMP [cytosol] + dihomo-gamma-linolenoyl-CoA [cytosol] + PPi [cytosol]
   Genes: ACSL1

620. (reversible) (No5) (HMR_0405_REVNo5)
   0.0095785 prot_Q9ULC5 [extracellular] + pmet_HMR_0405_REV [cytosol] → AMP [cytosol] + dihomo-gamma-linolenoyl-CoA [cytosol] + PPi [cytosol]
   Genes: ACSL5

621. (No2) (HMR_0405No2)
   0.00023148 prot_O95573 [extracellular] + pmet_HMR_0405 [cytosol] → ATP [cytosol] + CoA [cytosol] + dihomo-gamma-linolenate [cytosol]
   Genes: ACSL3

622. (No3) (HMR_0405No3)
   0.00023148 prot_O14975 [extracellular] + pmet_HMR_0405 [cytosol] → ATP [cytosol] + CoA [cytosol] + dihomo-gamma-linolenate [cytosol]
   Genes: SLC27A2

623. (No4) (HMR_0405No4)
   0.00023148 prot_P33121 [extracellular] + pmet_HMR_0405 [cytosol] → ATP [cytosol] + CoA [cytosol] + dihomo-gamma-linolenate [cytosol]
   Genes: ACSL1

624. (No5) (HMR_0405No5)
   0.00023148 prot_Q9ULC5 [extracellular] + pmet_HMR_0405 [cytosol] → ATP [cytosol] + CoA [cytosol] + dihomo-gamma-linolenate [cytosol]
   Genes: ACSL5

625. (arm) (arm_HMR_0409)
   AMP + arachidonyl-CoA + PPi → pmet_HMR_0409  (cytosol)
   Genes: ACSL4 or ACSL3 or SLC27A2 or ACSL1 or ACSL5

626. (No1) (HMR_0409No1)
   0.00023148 prot_O60488 [extracellular] + pmet_HMR_0409 [cytosol] → arachidonate [cytosol] + ATP [cytosol] + CoA [cytosol]
   Genes: ACSL4

627. (reversible) (arm) (arm_HMR_0409_REV)
   arachidonate + ATP + CoA → pmet_HMR_0409_REV  (cytosol)
   Genes: ACSL4 or ACSL3 or SLC27A2 or ACSL1 or ACSL5

628. (reversible) (No1) (HMR_0409_REVNo1)
   0.0095785 prot_O60488 [extracellular] + pmet_HMR_0409_REV [cytosol] → AMP [cytosol] + arachidonyl-CoA [cytosol] + PPi [cytosol]
   Genes: ACSL4

629. (reversible) (No2) (HMR_0409_REVNo2)
   0.0095785 prot_O95573 [extracellular] + pmet_HMR_0409_REV [cytosol] → AMP [cytosol] + arachidonyl-CoA [cytosol] + PPi [cytosol]
   Genes: ACSL3

630. (reversible) (No3) (HMR_0409_REVNo3)
   0.0095785 prot_O14975 [extracellular] + pmet_HMR_0409_REV [cytosol] → AMP [cytosol] + arachidonyl-CoA [cytosol] + PPi [cytosol]
   Genes: SLC27A2

631. (reversible) (No4) (HMR_0409_REVNo4)
   0.0095785 prot_P33121 [extracellular] + pmet_HMR_0409_REV [cytosol] → AMP [cytosol] + arachidonyl-CoA [cytosol] + PPi [cytosol]
   Genes: ACSL1

632. (reversible) (No5) (HMR_0409_REVNo5)
   0.0095785 prot_Q9ULC5 [extracellular] + pmet_HMR_0409_REV [cytosol] → AMP [cytosol] + arachidonyl-CoA [cytosol] + PPi [cytosol]
   Genes: ACSL5

633. (No2) (HMR_0409No2)
   0.00023148 prot_O95573 [extracellular] + pmet_HMR_0409 [cytosol] → arachidonate [cytosol] + ATP [cytosol] + CoA [cytosol]
   Genes: ACSL3

634. (No3) (HMR_0409No3)
   0.00023148 prot_O14975 [extracellular] + pmet_HMR_0409 [cytosol] → arachidonate [cytosol] + ATP [cytosol] + CoA [cytosol]
   Genes: SLC27A2

635. (No4) (HMR_0409No4)
   0.00023148 prot_P33121 [extracellular] + pmet_HMR_0409 [cytosol] → arachidonate [cytosol] + ATP [cytosol] + CoA [cytosol]
   Genes: ACSL1

636. (No5) (HMR_0409No5)
   0.00023148 prot_Q9ULC5 [extracellular] + pmet_HMR_0409 [cytosol] → arachidonate [cytosol] + ATP [cytosol] + CoA [cytosol]
   Genes: ACSL5

637. (arm) (arm_HMR_0413)
   (7Z,10Z,13Z,16Z)-docosatetraenoyl-CoA + AMP + PPi → pmet_HMR_0413  (cytosol)
   Genes: ACSL4 or ACSL3 or SLC27A2 or ACSL1 or ACSL5

638. (No1) (HMR_0413No1)
   0.00023148 prot_O60488 [extracellular] + pmet_HMR_0413 [cytosol] → adrenic acid [cytosol] + ATP [cytosol] + CoA [cytosol]
   Genes: ACSL4

639. (reversible) (arm) (arm_HMR_0413_REV)
   adrenic acid + ATP + CoA → pmet_HMR_0413_REV  (cytosol)
   Genes: ACSL4 or ACSL3 or SLC27A2 or ACSL1 or ACSL5

640. (reversible) (No1) (HMR_0413_REVNo1)
   0.0095785 prot_O60488 [extracellular] + pmet_HMR_0413_REV [cytosol] → (7Z,10Z,13Z,16Z)-docosatetraenoyl-CoA [cytosol] + AMP [cytosol] + PPi [cytosol]
   Genes: ACSL4

641. (reversible) (No2) (HMR_0413_REVNo2)
   0.0095785 prot_O95573 [extracellular] + pmet_HMR_0413_REV [cytosol] → (7Z,10Z,13Z,16Z)-docosatetraenoyl-CoA [cytosol] + AMP [cytosol] + PPi [cytosol]
   Genes: ACSL3

642. (reversible) (No3) (HMR_0413_REVNo3)
   0.0095785 prot_O14975 [extracellular] + pmet_HMR_0413_REV [cytosol] → (7Z,10Z,13Z,16Z)-docosatetraenoyl-CoA [cytosol] + AMP [cytosol] + PPi [cytosol]
   Genes: SLC27A2

643. (reversible) (No4) (HMR_0413_REVNo4)
   0.0095785 prot_P33121 [extracellular] + pmet_HMR_0413_REV [cytosol] → (7Z,10Z,13Z,16Z)-docosatetraenoyl-CoA [cytosol] + AMP [cytosol] + PPi [cytosol]
   Genes: ACSL1

644. (reversible) (No5) (HMR_0413_REVNo5)
   0.0095785 prot_Q9ULC5 [extracellular] + pmet_HMR_0413_REV [cytosol] → (7Z,10Z,13Z,16Z)-docosatetraenoyl-CoA [cytosol] + AMP [cytosol] + PPi [cytosol]
   Genes: ACSL5

645. (No2) (HMR_0413No2)
   0.00023148 prot_O95573 [extracellular] + pmet_HMR_0413 [cytosol] → adrenic acid [cytosol] + ATP [cytosol] + CoA [cytosol]
   Genes: ACSL3

646. (No3) (HMR_0413No3)
   0.00023148 prot_O14975 [extracellular] + pmet_HMR_0413 [cytosol] → adrenic acid [cytosol] + ATP [cytosol] + CoA [cytosol]
   Genes: SLC27A2

647. (No4) (HMR_0413No4)
   0.00023148 prot_P33121 [extracellular] + pmet_HMR_0413 [cytosol] → adrenic acid [cytosol] + ATP [cytosol] + CoA [cytosol]
   Genes: ACSL1

648. (No5) (HMR_0413No5)
   0.00023148 prot_Q9ULC5 [extracellular] + pmet_HMR_0413 [cytosol] → adrenic acid [cytosol] + ATP [cytosol] + CoA [cytosol]
   Genes: ACSL5

649. (arm) (arm_HMR_0417)
   (9Z,12Z,15Z,18Z)-TTA + ATP + CoA → pmet_HMR_0417  (cytosol)
   Genes: ACSL4 or ACSL3 or SLC27A2 or ACSL1 or ACSL5

650. (No1) (HMR_0417No1)
   0.0095785 prot_O60488 [extracellular] + pmet_HMR_0417 [cytosol] → (9Z,12Z,15Z,18Z)-tetracosatetraenoyl-CoA [cytosol] + AMP [cytosol] + PPi [cytosol]
   Genes: ACSL4

651. (reversible) (arm) (arm_HMR_0417_REV)
   (9Z,12Z,15Z,18Z)-tetracosatetraenoyl-CoA + AMP + PPi → pmet_HMR_0417_REV  (cytosol)
   Genes: ACSL4 or ACSL3 or SLC27A2 or ACSL1 or ACSL5

652. (reversible) (No1) (HMR_0417_REVNo1)
   0.00023148 prot_O60488 [extracellular] + pmet_HMR_0417_REV [cytosol] → (9Z,12Z,15Z,18Z)-TTA [cytosol] + ATP [cytosol] + CoA [cytosol]
   Genes: ACSL4

653. (reversible) (No2) (HMR_0417_REVNo2)
   0.00023148 prot_O95573 [extracellular] + pmet_HMR_0417_REV [cytosol] → (9Z,12Z,15Z,18Z)-TTA [cytosol] + ATP [cytosol] + CoA [cytosol]
   Genes: ACSL3

654. (reversible) (No3) (HMR_0417_REVNo3)
   0.00023148 prot_O14975 [extracellular] + pmet_HMR_0417_REV [cytosol] → (9Z,12Z,15Z,18Z)-TTA [cytosol] + ATP [cytosol] + CoA [cytosol]
   Genes: SLC27A2

655. (reversible) (No4) (HMR_0417_REVNo4)
   0.00023148 prot_P33121 [extracellular] + pmet_HMR_0417_REV [cytosol] → (9Z,12Z,15Z,18Z)-TTA [cytosol] + ATP [cytosol] + CoA [cytosol]
   Genes: ACSL1

656. (reversible) (No5) (HMR_0417_REVNo5)
   0.00023148 prot_Q9ULC5 [extracellular] + pmet_HMR_0417_REV [cytosol] → (9Z,12Z,15Z,18Z)-TTA [cytosol] + ATP [cytosol] + CoA [cytosol]
   Genes: ACSL5

657. (No2) (HMR_0417No2)
   0.0095785 prot_O95573 [extracellular] + pmet_HMR_0417 [cytosol] → (9Z,12Z,15Z,18Z)-tetracosatetraenoyl-CoA [cytosol] + AMP [cytosol] + PPi [cytosol]
   Genes: ACSL3

658. (No3) (HMR_0417No3)
   0.0095785 prot_O14975 [extracellular] + pmet_HMR_0417 [cytosol] → (9Z,12Z,15Z,18Z)-tetracosatetraenoyl-CoA [cytosol] + AMP [cytosol] + PPi [cytosol]
   Genes: SLC27A2

659. (No4) (HMR_0417No4)
   0.0095785 prot_P33121 [extracellular] + pmet_HMR_0417 [cytosol] → (9Z,12Z,15Z,18Z)-tetracosatetraenoyl-CoA [cytosol] + AMP [cytosol] + PPi [cytosol]
   Genes: ACSL1

660. (No5) (HMR_0417No5)
   0.0095785 prot_Q9ULC5 [extracellular] + pmet_HMR_0417 [cytosol] → (9Z,12Z,15Z,18Z)-tetracosatetraenoyl-CoA [cytosol] + AMP [cytosol] + PPi [cytosol]
   Genes: ACSL5

661. (arm) (arm_HMR_0421)
   (6Z,9Z,12Z,15Z,18Z)-TPA + ATP + CoA → pmet_HMR_0421  (cytosol)
   Genes: ACSL4 or ACSL3 or SLC27A2 or ACSL1 or ACSL5

662. (No1) (HMR_0421No1)
   0.0095785 prot_O60488 [extracellular] + pmet_HMR_0421 [cytosol] → (6Z,9Z,12Z,15Z,18Z)-tetracosapentaenoyl-CoA [cytosol] + AMP [cytosol] + PPi [cytosol]
   Genes: ACSL4

663. (reversible) (arm) (arm_HMR_0421_REV)
   (6Z,9Z,12Z,15Z,18Z)-tetracosapentaenoyl-CoA + AMP + PPi → pmet_HMR_0421_REV  (cytosol)
   Genes: ACSL4 or ACSL3 or SLC27A2 or ACSL1 or ACSL5

664. (reversible) (No1) (HMR_0421_REVNo1)
   0.00023148 prot_O60488 [extracellular] + pmet_HMR_0421_REV [cytosol] → (6Z,9Z,12Z,15Z,18Z)-TPA [cytosol] + ATP [cytosol] + CoA [cytosol]
   Genes: ACSL4

665. (reversible) (No2) (HMR_0421_REVNo2)
   0.00023148 prot_O95573 [extracellular] + pmet_HMR_0421_REV [cytosol] → (6Z,9Z,12Z,15Z,18Z)-TPA [cytosol] + ATP [cytosol] + CoA [cytosol]
   Genes: ACSL3

666. (reversible) (No3) (HMR_0421_REVNo3)
   0.00023148 prot_O14975 [extracellular] + pmet_HMR_0421_REV [cytosol] → (6Z,9Z,12Z,15Z,18Z)-TPA [cytosol] + ATP [cytosol] + CoA [cytosol]
   Genes: SLC27A2

667. (reversible) (No4) (HMR_0421_REVNo4)
   0.00023148 prot_P33121 [extracellular] + pmet_HMR_0421_REV [cytosol] → (6Z,9Z,12Z,15Z,18Z)-TPA [cytosol] + ATP [cytosol] + CoA [cytosol]
   Genes: ACSL1

668. (reversible) (No5) (HMR_0421_REVNo5)
   0.00023148 prot_Q9ULC5 [extracellular] + pmet_HMR_0421_REV [cytosol] → (6Z,9Z,12Z,15Z,18Z)-TPA [cytosol] + ATP [cytosol] + CoA [cytosol]
   Genes: ACSL5

669. (No2) (HMR_0421No2)
   0.0095785 prot_O95573 [extracellular] + pmet_HMR_0421 [cytosol] → (6Z,9Z,12Z,15Z,18Z)-tetracosapentaenoyl-CoA [cytosol] + AMP [cytosol] + PPi [cytosol]
   Genes: ACSL3

670. (No3) (HMR_0421No3)
   0.0095785 prot_O14975 [extracellular] + pmet_HMR_0421 [cytosol] → (6Z,9Z,12Z,15Z,18Z)-tetracosapentaenoyl-CoA [cytosol] + AMP [cytosol] + PPi [cytosol]
   Genes: SLC27A2

671. (No4) (HMR_0421No4)
   0.0095785 prot_P33121 [extracellular] + pmet_HMR_0421 [cytosol] → (6Z,9Z,12Z,15Z,18Z)-tetracosapentaenoyl-CoA [cytosol] + AMP [cytosol] + PPi [cytosol]
   Genes: ACSL1

672. (No5) (HMR_0421No5)
   0.0095785 prot_Q9ULC5 [extracellular] + pmet_HMR_0421 [cytosol] → (6Z,9Z,12Z,15Z,18Z)-tetracosapentaenoyl-CoA [cytosol] + AMP [cytosol] + PPi [cytosol]
   Genes: ACSL5

673. (arm) (arm_HMR_0425)
   (4Z,7Z,10Z,13Z,16Z)-DPA + ATP + CoA → pmet_HMR_0425  (cytosol)
   Genes: ACSL4 or ACSL3 or SLC27A2 or ACSL1 or ACSL5

674. (No1) (HMR_0425No1)
   0.0095785 prot_O60488 [extracellular] + pmet_HMR_0425 [cytosol] → (4Z,7Z,10Z,13Z,16Z)-docosapentaenoyl-CoA [cytosol] + AMP [cytosol] + PPi [cytosol]
   Genes: ACSL4

675. (reversible) (arm) (arm_HMR_0425_REV)
   (4Z,7Z,10Z,13Z,16Z)-docosapentaenoyl-CoA + AMP + PPi → pmet_HMR_0425_REV  (cytosol)
   Genes: ACSL4 or ACSL3 or SLC27A2 or ACSL1 or ACSL5

676. (reversible) (No1) (HMR_0425_REVNo1)
   0.00023148 prot_O60488 [extracellular] + pmet_HMR_0425_REV [cytosol] → (4Z,7Z,10Z,13Z,16Z)-DPA [cytosol] + ATP [cytosol] + CoA [cytosol]
   Genes: ACSL4

677. (reversible) (No2) (HMR_0425_REVNo2)
   0.00023148 prot_O95573 [extracellular] + pmet_HMR_0425_REV [cytosol] → (4Z,7Z,10Z,13Z,16Z)-DPA [cytosol] + ATP [cytosol] + CoA [cytosol]
   Genes: ACSL3

678. (reversible) (No3) (HMR_0425_REVNo3)
   0.00023148 prot_O14975 [extracellular] + pmet_HMR_0425_REV [cytosol] → (4Z,7Z,10Z,13Z,16Z)-DPA [cytosol] + ATP [cytosol] + CoA [cytosol]
   Genes: SLC27A2

679. (reversible) (No4) (HMR_0425_REVNo4)
   0.00023148 prot_P33121 [extracellular] + pmet_HMR_0425_REV [cytosol] → (4Z,7Z,10Z,13Z,16Z)-DPA [cytosol] + ATP [cytosol] + CoA [cytosol]
   Genes: ACSL1

680. (reversible) (No5) (HMR_0425_REVNo5)
   0.00023148 prot_Q9ULC5 [extracellular] + pmet_HMR_0425_REV [cytosol] → (4Z,7Z,10Z,13Z,16Z)-DPA [cytosol] + ATP [cytosol] + CoA [cytosol]
   Genes: ACSL5

681. (No2) (HMR_0425No2)
   0.0095785 prot_O95573 [extracellular] + pmet_HMR_0425 [cytosol] → (4Z,7Z,10Z,13Z,16Z)-docosapentaenoyl-CoA [cytosol] + AMP [cytosol] + PPi [cytosol]
   Genes: ACSL3

682. (No3) (HMR_0425No3)
   0.0095785 prot_O14975 [extracellular] + pmet_HMR_0425 [cytosol] → (4Z,7Z,10Z,13Z,16Z)-docosapentaenoyl-CoA [cytosol] + AMP [cytosol] + PPi [cytosol]
   Genes: SLC27A2

683. (No4) (HMR_0425No4)
   0.0095785 prot_P33121 [extracellular] + pmet_HMR_0425 [cytosol] → (4Z,7Z,10Z,13Z,16Z)-docosapentaenoyl-CoA [cytosol] + AMP [cytosol] + PPi [cytosol]
   Genes: ACSL1

684. (No5) (HMR_0425No5)
   0.0095785 prot_Q9ULC5 [extracellular] + pmet_HMR_0425 [cytosol] → (4Z,7Z,10Z,13Z,16Z)-docosapentaenoyl-CoA [cytosol] + AMP [cytosol] + PPi [cytosol]
   Genes: ACSL5

685. (arm) (arm_HMR_0429)
   (11Z,14Z)-eicosadienoic acid + ATP + CoA → pmet_HMR_0429  (cytosol)
   Genes: ACSL4 or ACSL3 or SLC27A2 or ACSL1 or ACSL5

686. (No1) (HMR_0429No1)
   0.0095785 prot_O60488 [extracellular] + pmet_HMR_0429 [cytosol] → (11Z,14Z)-eicosadienoyl-CoA [cytosol] + AMP [cytosol] + PPi [cytosol]
   Genes: ACSL4

687. (reversible) (arm) (arm_HMR_0429_REV)
   (11Z,14Z)-eicosadienoyl-CoA + AMP + PPi → pmet_HMR_0429_REV  (cytosol)
   Genes: ACSL4 or ACSL3 or SLC27A2 or ACSL1 or ACSL5

688. (reversible) (No1) (HMR_0429_REVNo1)
   0.00023148 prot_O60488 [extracellular] + pmet_HMR_0429_REV [cytosol] → (11Z,14Z)-eicosadienoic acid [cytosol] + ATP [cytosol] + CoA [cytosol]
   Genes: ACSL4

689. (reversible) (No2) (HMR_0429_REVNo2)
   0.00023148 prot_O95573 [extracellular] + pmet_HMR_0429_REV [cytosol] → (11Z,14Z)-eicosadienoic acid [cytosol] + ATP [cytosol] + CoA [cytosol]
   Genes: ACSL3

690. (reversible) (No3) (HMR_0429_REVNo3)
   0.00023148 prot_O14975 [extracellular] + pmet_HMR_0429_REV [cytosol] → (11Z,14Z)-eicosadienoic acid [cytosol] + ATP [cytosol] + CoA [cytosol]
   Genes: SLC27A2

691. (reversible) (No4) (HMR_0429_REVNo4)
   0.00023148 prot_P33121 [extracellular] + pmet_HMR_0429_REV [cytosol] → (11Z,14Z)-eicosadienoic acid [cytosol] + ATP [cytosol] + CoA [cytosol]
   Genes: ACSL1

692. (reversible) (No5) (HMR_0429_REVNo5)
   0.00023148 prot_Q9ULC5 [extracellular] + pmet_HMR_0429_REV [cytosol] → (11Z,14Z)-eicosadienoic acid [cytosol] + ATP [cytosol] + CoA [cytosol]
   Genes: ACSL5

693. (No2) (HMR_0429No2)
   0.0095785 prot_O95573 [extracellular] + pmet_HMR_0429 [cytosol] → (11Z,14Z)-eicosadienoyl-CoA [cytosol] + AMP [cytosol] + PPi [cytosol]
   Genes: ACSL3

694. (No3) (HMR_0429No3)
   0.0095785 prot_O14975 [extracellular] + pmet_HMR_0429 [cytosol] → (11Z,14Z)-eicosadienoyl-CoA [cytosol] + AMP [cytosol] + PPi [cytosol]
   Genes: SLC27A2

695. (No4) (HMR_0429No4)
   0.0095785 prot_P33121 [extracellular] + pmet_HMR_0429 [cytosol] → (11Z,14Z)-eicosadienoyl-CoA [cytosol] + AMP [cytosol] + PPi [cytosol]
   Genes: ACSL1

696. (No5) (HMR_0429No5)
   0.0095785 prot_Q9ULC5 [extracellular] + pmet_HMR_0429 [cytosol] → (11Z,14Z)-eicosadienoyl-CoA [cytosol] + AMP [cytosol] + PPi [cytosol]
   Genes: ACSL5

697. (arm) (arm_HMR_0433)
   (13Z,16Z)-docosadienoic acid + ATP + CoA → pmet_HMR_0433  (cytosol)
   Genes: ACSL4 or ACSL3 or SLC27A2 or ACSL1 or ACSL5

698. (No1) (HMR_0433No1)
   0.0095785 prot_O60488 [extracellular] + pmet_HMR_0433 [cytosol] → (13Z,16Z)-docosadienoyl-CoA [cytosol] + AMP [cytosol] + PPi [cytosol]
   Genes: ACSL4

699. (reversible) (arm) (arm_HMR_0433_REV)
   (13Z,16Z)-docosadienoyl-CoA + AMP + PPi → pmet_HMR_0433_REV  (cytosol)
   Genes: ACSL4 or ACSL3 or SLC27A2 or ACSL1 or ACSL5

700. (reversible) (No1) (HMR_0433_REVNo1)
   0.00023148 prot_O60488 [extracellular] + pmet_HMR_0433_REV [cytosol] → (13Z,16Z)-docosadienoic acid [cytosol] + ATP [cytosol] + CoA [cytosol]
   Genes: ACSL4

701. (reversible) (No2) (HMR_0433_REVNo2)
   0.00023148 prot_O95573 [extracellular] + pmet_HMR_0433_REV [cytosol] → (13Z,16Z)-docosadienoic acid [cytosol] + ATP [cytosol] + CoA [cytosol]
   Genes: ACSL3

702. (reversible) (No3) (HMR_0433_REVNo3)
   0.00023148 prot_O14975 [extracellular] + pmet_HMR_0433_REV [cytosol] → (13Z,16Z)-docosadienoic acid [cytosol] + ATP [cytosol] + CoA [cytosol]
   Genes: SLC27A2

703. (reversible) (No4) (HMR_0433_REVNo4)
   0.00023148 prot_P33121 [extracellular] + pmet_HMR_0433_REV [cytosol] → (13Z,16Z)-docosadienoic acid [cytosol] + ATP [cytosol] + CoA [cytosol]
   Genes: ACSL1

704. (reversible) (No5) (HMR_0433_REVNo5)
   0.00023148 prot_Q9ULC5 [extracellular] + pmet_HMR_0433_REV [cytosol] → (13Z,16Z)-docosadienoic acid [cytosol] + ATP [cytosol] + CoA [cytosol]
   Genes: ACSL5

705. (No2) (HMR_0433No2)
   0.0095785 prot_O95573 [extracellular] + pmet_HMR_0433 [cytosol] → (13Z,16Z)-docosadienoyl-CoA [cytosol] + AMP [cytosol] + PPi [cytosol]
   Genes: ACSL3

706. (No3) (HMR_0433No3)
   0.0095785 prot_O14975 [extracellular] + pmet_HMR_0433 [cytosol] → (13Z,16Z)-docosadienoyl-CoA [cytosol] + AMP [cytosol] + PPi [cytosol]
   Genes: SLC27A2

707. (No4) (HMR_0433No4)
   0.0095785 prot_P33121 [extracellular] + pmet_HMR_0433 [cytosol] → (13Z,16Z)-docosadienoyl-CoA [cytosol] + AMP [cytosol] + PPi [cytosol]
   Genes: ACSL1

708. (No5) (HMR_0433No5)
   0.0095785 prot_Q9ULC5 [extracellular] + pmet_HMR_0433 [cytosol] → (13Z,16Z)-docosadienoyl-CoA [cytosol] + AMP [cytosol] + PPi [cytosol]
   Genes: ACSL5

709. (arm) (arm_HMR_0437)
   10,13,16-docosatrienoyl-CoA + AMP + PPi → pmet_HMR_0437  (cytosol)
   Genes: ACSL4 or ACSL3 or SLC27A2 or ACSL1 or ACSL5

710. (No1) (HMR_0437No1)
   0.00023148 prot_O60488 [extracellular] + pmet_HMR_0437 [cytosol] → 10,13,16-docosatriynoic acid [cytosol] + ATP [cytosol] + CoA [cytosol]
   Genes: ACSL4

711. (reversible) (arm) (arm_HMR_0437_REV)
   10,13,16-docosatriynoic acid + ATP + CoA → pmet_HMR_0437_REV  (cytosol)
   Genes: ACSL4 or ACSL3 or SLC27A2 or ACSL1 or ACSL5

712. (reversible) (No1) (HMR_0437_REVNo1)
   0.0095785 prot_O60488 [extracellular] + pmet_HMR_0437_REV [cytosol] → 10,13,16-docosatrienoyl-CoA [cytosol] + AMP [cytosol] + PPi [cytosol]
   Genes: ACSL4

713. (reversible) (No2) (HMR_0437_REVNo2)
   0.0095785 prot_O95573 [extracellular] + pmet_HMR_0437_REV [cytosol] → 10,13,16-docosatrienoyl-CoA [cytosol] + AMP [cytosol] + PPi [cytosol]
   Genes: ACSL3

714. (reversible) (No3) (HMR_0437_REVNo3)
   0.0095785 prot_O14975 [extracellular] + pmet_HMR_0437_REV [cytosol] → 10,13,16-docosatrienoyl-CoA [cytosol] + AMP [cytosol] + PPi [cytosol]
   Genes: SLC27A2

715. (reversible) (No4) (HMR_0437_REVNo4)
   0.0095785 prot_P33121 [extracellular] + pmet_HMR_0437_REV [cytosol] → 10,13,16-docosatrienoyl-CoA [cytosol] + AMP [cytosol] + PPi [cytosol]
   Genes: ACSL1

716. (reversible) (No5) (HMR_0437_REVNo5)
   0.0095785 prot_Q9ULC5 [extracellular] + pmet_HMR_0437_REV [cytosol] → 10,13,16-docosatrienoyl-CoA [cytosol] + AMP [cytosol] + PPi [cytosol]
   Genes: ACSL5

717. (No2) (HMR_0437No2)
   0.00023148 prot_O95573 [extracellular] + pmet_HMR_0437 [cytosol] → 10,13,16-docosatriynoic acid [cytosol] + ATP [cytosol] + CoA [cytosol]
   Genes: ACSL3

718. (No3) (HMR_0437No3)
   0.00023148 prot_O14975 [extracellular] + pmet_HMR_0437 [cytosol] → 10,13,16-docosatriynoic acid [cytosol] + ATP [cytosol] + CoA [cytosol]
   Genes: SLC27A2

719. (No4) (HMR_0437No4)
   0.00023148 prot_P33121 [extracellular] + pmet_HMR_0437 [cytosol] → 10,13,16-docosatriynoic acid [cytosol] + ATP [cytosol] + CoA [cytosol]
   Genes: ACSL1

720. (No5) (HMR_0437No5)
   0.00023148 prot_Q9ULC5 [extracellular] + pmet_HMR_0437 [cytosol] → 10,13,16-docosatriynoic acid [cytosol] + ATP [cytosol] + CoA [cytosol]
   Genes: ACSL5